Limonene and pinene degradation in Escherichia coli O103:H2 (strain 12009 / EHEC)
Subsystem of Path2Models BMID000000141519, a genome-scale metabolic model of Escherichia coli O103:H2 (strain 12009 / EHEC). It holds 2 reactions and 3 genes.
The model assigns no subsystems; reactions are grouped by the KEGG pathway of their KEGG reaction, so a group may be only a fragment of its pathway. Arrows are two-way because the pipeline did not curate directions.

- 3-Hydroxy-2,6-dimethyl-5-methylene-heptanoyl-CoA <-> trans-2-Methyl-5-isopropylhexa-2,5-dienoyl-CoA + H2O in the intracellular. trans-2-Methyl-5-isopropylhexa-2,5-dienoyl-CoA hydro-lyase (EC 4.2.1.17), encoded by ECO103_1530 or ECO103_2805 or ECO103_4319.
- 3-Hydroxy-2,6-dimethyl-5-methylene-heptanoyl-CoA <-> cis-2-Methyl-5-isopropylhexa-2,5-dienoyl-CoA + H2O in the intracellular. cis-2-Methyl-5-isopropylhexa-2,5-dienoyl-CoA hydro-lyase (EC 4.2.1.17), encoded by ECO103_1530 or ECO103_2805 or ECO103_4319.